Organism: Yersinia bercovieri
Category: Metabolite Pathway / Metabolic
Propagated by homology from SMP0653491

Description
The metabolism of 1-Acyl-sn-glycero-3-phosphoethanolamine compounds represents a tightly coordinated sequence of biosynthetic and degradative processes that connect lipid metabolism with central carbon pathways such as glycolysis. The pathway typically begins with the formation of glycerol 3-phosphate, generated through the NADPH-dependent reduction of dihydroxyacetone phosphate (DHAP) by glycerol-3-phosphate dehydrogenase, linking the lipid pathway to glycolytic intermediates. This glycerol 3-phosphate then serves as a foundational scaffold for phospholipid biosynthesis. In the first acylation step, glycerol-3-phosphate acyltransferase transfers an acyl group from a corresponding acyl-CoA (such as lauroyl-, myristoyl-, or palmitoyl-CoA) to the sn-1 position, producing a lysophosphatidic acid (LysoPA) species. A second acyl chain, typically unsaturated, is added at the sn-2 position by 1-acylglycerol-3-phosphate O-acyltransferase, forming a fully acylated phosphatidic acid (PA). This PA is then activated by CDP-diglyceride synthetase using cytidine triphosphate (CTP) to yield CDP-diacylglycerol (CDP-DG), a key intermediate in the biosynthesis of phospholipids. Through the action of phosphatidylserine synthase, L-serine is incorporated to form phosphatidylserine (PS), which is subsequently decarboxylated by phosphatidylserine decarboxylase to produce phosphatidylethanolamine (PE). This PE can then undergo N-acylation of its ethanolamine headgroup, catalyzed by phospholipase A1, which transfers an additional acyl group (often saturated) from an acyl-CoA to form 1-Acyl-sn-glycero-3-phosphoethanolamine (N-acyl-PE). At this point, the N-acyl-PE molecule may function as a membrane-associated signaling or structural lipid. However, it can also be routed back into central metabolism. Glycerophosphoryl diester phosphodiesterase hydrolyzes the compound to yield 1-acyl-sn-glycerol 3-phosphate, ethanolamine, and a proton. The liberated ethanolamine is further catabolized by ethanolamine ammonia-lyase, which converts it into acetaldehyde and ammonia. Acetaldehyde is then oxidized by acetaldehyde dehydrogenase in the presence of NAD⁺ and Coenzyme A to form acetyl-CoA, a core metabolic intermediate that feeds directly into the TCA cycle or glycolysis via the acetyl-CoA.

Pathway: 1-Acyl-sn-glycero-3-phosphoethanolamine (N-C18:0) metabolism (SMP0698908)